Tyrosine metabolism - Burkholderia sp. CCGE1003
KEGG pathway bgf00350
Organism: Burkholderia sp. CCGE1003 (Prokaryotes > Bacteria > Betaproteobacteria > Burkholderia)
Projected from a reference pathway through KEGG orthologs, so not all of it need apply to this organism.
Class: Metabolism > Amino acid metabolism

Tyrosine degradation, tyrosine => homogentisate (module M00044, complete in this genome):
Step 1: L-Tyrosine <=> 3-(4-Hydroxyphenyl)pyruvate. L-Tyrosine + 2-Oxoglutarate <=> 3-(4-Hydroxyphenyl)pyruvate + L-Glutamate (R00734, EC 2.6.1.57, 2.6.1.9). Catalysed by histidinol-phosphate aminotransferase: BC1003_0308, BC1003_2604, BC1003_3159; aromatic-amino-acid transaminase: BC1003_2271, BC1003_3749.
Step 2: 3-(4-Hydroxyphenyl)pyruvate => Homogentisate. 3-(4-Hydroxyphenyl)pyruvate + Oxygen <=> Homogentisate + CO2 (R02521, EC 1.13.11.27). Catalysed by 4-hydroxyphenylpyruvate dioxygenase: BC1003_3268, BC1003_4434, BC1003_6010.
Step 3: Homogentisate => 4-Maleylacetoacetate. Homogentisate + Oxygen <=> 4-Maleylacetoacetate (R02519, EC 1.13.11.5). Catalysed by homogentisate 1,2-dioxygenase: BC1003_0502.
Step 4: 4-Maleylacetoacetate <=> 4-Fumarylacetoacetate (R03181, EC 5.2.1.2). Catalysed by maleylacetoacetate isomerase: BC1003_0303.
Step 5: 4-Fumarylacetoacetate => Acetoacetate + Fumarate. Acetoacetate + Fumarate <=> 4-Fumarylacetoacetate + H2O (R01364, EC 3.7.1.2). Catalysed by fumarylacetoacetase: BC1003_0503, BC1003_5911; fumarylacetoacetate (FAA) hydrolase: BC1003_0221.

Homoprotocatechuate degradation, homoprotocatechuate => 2-oxohept-3-enedioate (module M00533, complete in this genome):
Step 1: 3,4-Dihydroxyphenylacetate <=> 2-Hydroxy-5-carboxymethylmuconate semialdehyde. 3,4-Dihydroxyphenylacetate + Oxygen <=> 2-Hydroxy-5-carboxymethylmuconate semialdehyde (R03303, EC 1.13.11.15). Catalysed by 3,4-dihydroxyphenylacetate 2,3-dioxygenase: BC1003_4088.
Step 2: 2-Hydroxy-5-carboxymethylmuconate semialdehyde <=> 5-Carboxymethyl-2-hydroxymuconate. 2-Hydroxy-5-carboxymethylmuconate semialdehyde + NAD+ + H2O <=> 5-Carboxymethyl-2-hydroxymuconate + NADH + H+ (R04418, EC 1.2.1.60). Catalysed by 5-carboxymethyl-2-hydroxymuconic-semialdehyde dehydrogenase: BC1003_4087.
Step 3: 5-Carboxymethyl-2-hydroxymuconate <=> 5-Carboxy-2-oxohept-3-enedioate (R04379, EC 5.3.3.10). Catalysed by 5-carboxymethyl-2-hydroxymuconate isomerase: BC1003_4089.
Step 4: 5-Carboxy-2-oxohept-3-enedioate => 2-Hydroxyhepta-2,4-dienedioate. 5-Carboxy-2-oxohept-3-enedioate <=> 2-Hydroxyhepta-2,4-dienedioate + CO2 (R04380, EC 4.1.1.68). Catalysed by 5-oxopent-3-ene-1,2,5-tricarboxylate decarboxylase / 2-hydroxyhepta-2,4-diene-1,7-dioate isomerase: BC1003_4085, BC1003_4086.
Step 5: 2-Hydroxyhepta-2,4-dienedioate <=> 2-Oxohept-3-enedioate. 2-Oxohept-3-enedioate <=> 2-Hydroxyhepta-2,4-dienedioate (R04134, EC 5.3.3.-). Catalysed by 5-oxopent-3-ene-1,2,5-tricarboxylate decarboxylase / 2-hydroxyhepta-2,4-diene-1,7-dioate isomerase: BC1003_4085, BC1003_4086.

Further reactions:
3,4-Dihydroxyphenylacetaldehyde => 3,4-Dihydroxyphenylacetate. 3,4-Dihydroxyphenylacetaldehyde + NAD+ + H2O <=> 3,4-Dihydroxyphenylacetate + NADH + H+ (R03300, EC 1.2.1.39). Catalysed by phenylacetaldehyde dehydrogenase: BC1003_3866.
4-Hydroxyphenylacetaldehyde <=> 4-Hydroxyphenylacetate. 4-Hydroxyphenylacetaldehyde + NAD+ + H2O <=> 4-Hydroxyphenylacetate + NADH + H+ (R02695, EC 1.2.1.39). Catalysed by phenylacetaldehyde dehydrogenase: BC1003_3866.
2,5-Dihydroxybenzoate => Maleylpyruvate. 2,5-Dihydroxybenzoate + Oxygen <=> Maleylpyruvate (R02656, EC 1.13.11.4). Catalysed by gentisate 1,2-dioxygenase: BC1003_4454.
3-Fumarylpyruvate => Pyruvate + Fumarate. 3-Fumarylpyruvate + H2O <=> Fumarate + Pyruvate (R01085, EC 3.7.1.20). Catalysed by fumarylpyruvate hydrolase: BC1003_0302.
4-Hydroxyphenylacetate => 3,4-Dihydroxyphenylacetate. 4-Hydroxyphenylacetate + Oxygen + NADH + H+ <=> 3,4-Dihydroxyphenylacetate + NAD+ + H2O (R02698, EC 1.14.14.9). Catalysed by flavin reductase (NADH): BC1003_3889.
2-Hydroxyhepta-2,4-dienedioate => 2,4-Dihydroxyhept-2-enedioate. 2-Hydroxyhepta-2,4-dienedioate + H2O <=> 2,4-Dihydroxyhept-2-enedioate (R06897, EC 4.2.1.-). Catalysed by 2-oxo-hept-3-ene-1,7-dioate hydratase: BC1003_4090.
2,4-Dihydroxyhept-2-enedioate => Succinate semialdehyde. Succinate semialdehyde + Pyruvate <=> 2,4-Dihydroxyhept-2-enedioate (R01647, EC 4.1.2.52). Catalysed by 4-hydroxy-2-oxoheptanedioate aldolase: BC1003_4091.
Succinate semialdehyde => Succinate. Succinate semialdehyde + NAD+ + H2O <=> Succinate + NADH + H+ (R00713, EC 1.2.1.16). Catalysed by succinate-semialdehyde dehydrogenase / glutarate-semialdehyde dehydrogenase: BC1003_0628, BC1003_4348, BC1003_1817, BC1003_5264, BC1003_4668.
Succinate semialdehyde => Succinate. Succinate semialdehyde + NADP+ + H2O <=> Succinate + NADPH + H+ (R00714, EC 1.2.1.16, 1.2.1.79). Catalysed by succinate-semialdehyde dehydrogenase / glutarate-semialdehyde dehydrogenase: BC1003_0628, BC1003_4348, BC1003_1817, BC1003_5264, BC1003_4668.
2-Oxohept-3-enedioate => 2,4-Dihydroxyhept-2-enedioate. 2-Oxohept-3-enedioate + H2O <=> 2,4-Dihydroxyhept-2-enedioate (R04132, EC 4.2.1.-). Catalysed by 2-oxo-hept-3-ene-1,7-dioate hydratase: BC1003_4090.
3-Hydroxyphenylacetate => 3,4-Dihydroxyphenylacetate. 3-Hydroxyphenylacetate + Oxygen + NADH + H+ <=> 3,4-Dihydroxyphenylacetate + NAD+ + H2O (R03299, EC 1.14.14.9). Catalysed by flavin reductase (NADH): BC1003_3889.
3,4-Dihydroxyphenylethyleneglycol <=> 3,4-Dihydroxymandelaldehyde. 3,4-Dihydroxyphenylethyleneglycol + NAD+ <=> 3,4-Dihydroxymandelaldehyde + NADH + H+ (R04880, EC 1.1.1.1). Catalysed by alcohol dehydrogenase: BC1003_2132; S-(hydroxymethyl)glutathione dehydrogenase / alcohol dehydrogenase: BC1003_2837; alcohol dehydrogenase, propanol-preferring: BC1003_4486, BC1003_5367.

Modules complete in this genome:
Tyrosine degradation, tyrosine => homogentisate (M00044)
Homoprotocatechuate degradation, homoprotocatechuate => 2-oxohept-3-enedioate (M00533)
